One subsystem of lane121s003996_shovill (franciscozorrilla/soil_auxo), a genome-scale metabolic model of an organism or community that the file does not name: 4 reactions and 5 genes.
The model file names no subsystems; reactions are grouped by the subsystem or pathway that their identifiers have in BiGG, VMH, KEGG or MetaCyc, so a group may be only a fragment of its pathway.

- R R 2 3 Butanediol + Nicotinamide adenine dinucleotide ⇌ R Acetoin + H+ + Nicotinamide adenine dinucleotide - reduced in the cytosol. R R  butanediol dehydrogenase (EC 1.1.1.4), encoded by contig00006_44. MetaNetX MNXR96327.
- ATP + Butyrate (n-C4:0) ⇌ ADP + Butanoyl phosphate in the cytosol. Butyrate kinase (EC 2.7.2.7), encoded by contig00002_162. MetaNetX MNXR96349.
- Butanoyl-CoA + Phosphate ⇌ Butanoyl phosphate + Coenzyme A in the cytosol. Phosphate butyryltransferase (EC 2.3.1.19), encoded by contig00001_659 or contig00002_160. Rhea 20892, 20893; KEGG R01174; MetaNetX MNXR102390.
- CO2 + H2O ⇌ H+ + Bicarbonate in the cytosol. HCO3 equilibration reaction (EC 4.2.1.1), encoded by contig00020_12 (can also be spontaneous). Rhea 10748, 10749; KEGG R00132, R10092; MetaNetX MNXR100482.

Genes: contig00006_44, contig00002_162, contig00020_12, contig00001_659, contig00002_160

Subsystem: Butanoate metabolism